One subsystem of 376_genome (pavan-kumar-s/community_modelling), a genome-scale metabolic model of an organism or community that the file does not name: 8 reactions and 12 genes.

1. Ferrocytochrome-c:oxygen oxidoreductase, EC 1.9.3.1
   4 H+ + O2 + 4 Cytochrome c2+ -> 2 H2O + 4 Cytochrome c3+  (cytosol)
   Genes: NODE_2_601539_602405

2. NADH:ubiquinone oxidoreductase, EC 7.1.1.2, 1.6.5.3
   H+ + NADH + Q -> NAD + QH2  (cytosol)
   Genes: (NODE_11_6861_8081 or NODE_8_247835_246216) and NODE_2_279725_281491 and NODE_2_281529_283274 and (NODE_7_201085_202752 or NODE_7_202899_204320 or NODE_7_198419_199351) and NODE_7_204490_205722 and NODE_7_196824_198263

3. fumarate reductase, EC 1.3.5.1
   Fumarate + Menaquinol 8 -> Succinate + Menaquinone 8  (cytosol)
   Genes: NODE_1_200805_202775 or NODE_1_513020_511458

4. fumarate reductase complex (i.e. FRD, involved in anaerobic respiration, repressed in aerobic respiration), EC 1.3.5.1
   Succinate + Ubiquinone-8 -> Fumarate + Ubiquinol-8  (cytosol)
   Genes: NODE_1_200805_202775 or NODE_1_513020_511458

5. fumarate reductase, EC 1.3.5.1
   Fumarate + 2-Demethylmenaquinol 8 -> Succinate + 2-Demethylmenaquinone 8  (cytosol)
   Genes: NODE_1_200805_202775 or NODE_1_513020_511458

6. Succinic dehydrogenase, EC 1.3.5.1
   Succinate + Ubiquinone-6 -> Fumarate + Ubiquinol-6  (cytosol)
   Genes: NODE_1_200805_202775 or NODE_1_513020_511458

7. succinate dehydrogenase (menaquinol 7:0 proton), EC 1.3.5.1
   Fumarate [cytosol] + mql7 [extracellular space] <-> Succinate [cytosol] + Menaquinone 7 [extracellular space]
   Genes: NODE_1_200805_202775 or NODE_1_513020_511458

8. succinate dehydrogenase (methylmenaquinol 7: 0proton), EC 1.3.5.1
   Fumarate [cytosol] + methymenaquinol 7 [extracellular space] -> Succinate [cytosol] + methylmenaquinone 7 [extracellular space]
   Genes: NODE_1_200805_202775 or NODE_1_513020_511458

Subsystem: aerobic respiration II (cytochrome c) (yeast)